propanoyl-CoA degradation II in an organism or community that the file does not name
Subsystem of filtered-Reactions.tbl (DriesClose/Validation-PaRMMoSaHN), a genome-scale metabolic model of an organism or community that the file does not name. It holds 5 reactions and 1 gene.

- H+ + O2 + strcoa -> H2O2 + (2E)-Octadecenoyl-CoA in the cytosol. acyl-CoA oxidase (octadecanoyl-CoA), peroxisomal (EC 1.3.3.6), encoded by HFBJIN_02665.
- O2 + Palmitoyl-CoA -> H2O2 + (2E)-Hexadecenoyl-CoA in the cytosol. acyl-CoA oxidase (hexadecanoyl-CoA), peroxisomal (EC 1.3.3.6), encoded by HFBJIN_02665.
- O2 + Myristoyl-CoA -> H2O2 + (2E)-Tetradecenoyl-CoA in the cytosol. acyl-CoA oxidase (EC 1.3.3.6), encoded by HFBJIN_02665.
- O2 + Lauroyl-CoA -> H2O2 + (2E)-Dodecenoyl-CoA in the cytosol. acyl-CoA oxidase (dodecanoyl-CoA), peroxisomal (EC 1.3.3.6), encoded by HFBJIN_02665.
- O2 + Decanoyl-CoA -> H2O2 + (2E)-Decenoyl-CoA in the cytosol. acyl-CoA oxidase (decanoyl-CoA), peroxisomal (EC 1.3.3.6), encoded by HFBJIN_02665.